De Novo Triacylglycerol Biosynthesis TG(18:4(6Z,9Z,12Z,15Z)/20:4(8Z,11Z,14Z,17Z)/22:0) (SMP0091392, PW092412)

Organism: Rattus norvegicus
Category: Metabolite Pathway / Metabolic

Description:
A triglyceride (TG, triacylglycerol, TAG, or triacylglyceride) is an ester derived from glycerol and three fatty acids. Triglycerides are the main constituents of body fat in humans and other animals, as well as vegetable fat. They are also present in the blood to enable the bidirectional transference of adipose fat and blood glucose from the liver, and are a major component of human skin oils (Wikipedia). De novo biosynthesis of triglycerides is also known as the phosphatidic acid pathway, and it is mainly associated with the liver and adipose tissue. All membrane-localized enzymes are coloured dark green in the image. First, dihydroxyacetone phosphate (or glycerone phosphate) from glycolysis is used by the cytosolic enzyme glycerol-3-phosphate dehydrogenase [NAD(+)] to synthesize sn-glycerol 3-phosphate. Second, the mitochondrial outer membrane enzyme glycerol-3-phosphate acyltransferase esterifies an acyl-group to the sn-1 position of sn-glycerol 3-phosphate to form 1-acyl-sn-glycerol 3-phosphate (lysophosphatidic acid or LPA). The next three steps are localized to the endoplasmic reticulum membrane. The enzyme 1-acyl-sn-glycerol-3-phosphate acyltransferase converts LPA into phosphatidic acid (1,2-diacyl-sn-glycerol 3-phosphate) by esterifying an acyl-group to the sn-2 position of the glycerol backbone. Next, magnesium-dependent phosphatidate phosphatase catalyzes the conversion of phosphatidic acid into diacylglycerol. Last, the enzyme diacylglycerol O-acyltransferase synthesizes triacylglycerol from diacylglycerol and a fatty acyl-CoA.

Reactions:
1. NADH + Dihydroxyacetone phosphate + Hydrogen Ion => NAD + Glycerol 3-phosphate; catalysed by Glycerol-3-phosphate dehydrogenase [NAD(+)], cytoplasmic (Gpd1l)
2. Glycerol 3-phosphate + Stearidonoyl-CoA => Coenzyme A + LPA(18:4(6Z,9Z,12Z,15Z)/0:0); catalysed by Glycerol-3-phosphate acyltransferase 2, mitochondrial (Gpat2)
3. Transport: LPA(18:4(6Z,9Z,12Z,15Z)/0:0) [Mitochondrial Outer Membrane] => LPA(18:4(6Z,9Z,12Z,15Z)/0:0) [Endoplasmic Reticulum Membrane]
4. LPA(18:4(6Z,9Z,12Z,15Z)/0:0) + Eicosatetraenoyl-CoA => Coenzyme A + PA(18:4(6Z,9Z,12Z,15Z)/20:4(8Z,11Z,14Z,17Z)); catalysed by 1-acylglycerol-3-phosphate O-acyltransferase 1
5. PA(18:4(6Z,9Z,12Z,15Z)/20:4(8Z,11Z,14Z,17Z)) + Water => DG(18:4(6Z,9Z,12Z,15Z)/20:4(8Z,11Z,14Z,17Z)/0:0) + Phosphate; catalysed by Lipin 2
6. DG(18:4(6Z,9Z,12Z,15Z)/20:4(8Z,11Z,14Z,17Z)/0:0) + Docosanoyl-CoA => TG(18:4(6Z,9Z,12Z,15Z)/20:4(8Z,11Z,14Z,17Z)/22:0) + Coenzyme A; catalysed by Diacylglycerol O-acyltransferase (Dgat1)

Linked pathways:
Glycolysis via Dihydroxyacetone phosphate

Proteins:
Glycerol-3-phosphate dehydrogenase [NAD(+)] (Gpd1l, D3ZAP9); Glycerol-3-phosphate acyltransferase 2, mitochondrial (Gpat2, D3ZI76); 1-acylglycerol-3-phosphate O-acyltransferase 1; Lipin 2; Diacylglycerol O-acyltransferase 1 (Dgat1, Q9ERM3)

Metabolites:
Coenzyme A; DG(18:4(6Z,9Z,12Z,15Z)/20:4(8Z,11Z,14Z,17Z)/0:0); Dihydroxyacetone phosphate; Docosanoyl-CoA; Eicosatetraenoyl-CoA; Glycerol 3-phosphate; Hydrogen Ion; LPA(18:4(6Z,9Z,12Z,15Z)/0:0); NAD; NADH; PA(18:4(6Z,9Z,12Z,15Z)/20:4(8Z,11Z,14Z,17Z)); Phosphate; Stearidonoyl-CoA; TG(18:4(6Z,9Z,12Z,15Z)/20:4(8Z,11Z,14Z,17Z)/22:0); Water

References:
PMID 15057822, PMID 22673903